# Cardiolipin Biosynthesis CL(15:0/i-19:0/22:0/22:0) (SMP0279821)

Organism: Mus musculus
Category: Metabolite Pathway / Metabolic

## Summary
Cardiolipin (CL) is an important component of the inner mitochondrial membrane where it constitutes about 20% of the total lipid composition. It is essential for the optimal function of numerous enzymes that are involved in mitochondrial energy metabolism (Wikipedia). Cardiolipin biosynthesis occurs mainly in the mitochondria, but there also exists an alternative synthesis route for CDP-diacylglycerol that takes place in the endoplasmic reticulum. This second route may supplement this pathway. All membrane-localized enzymes are coloured dark green in the image. First, dihydroxyacetone phosphate (or glycerone phosphate) from glycolysis is used by the cytosolic enzyme glycerol-3-phosphate dehydrogenase [NAD(+)] to synthesize sn-glycerol 3-phosphate. Second, the mitochondrial outer membrane enzyme glycerol-3-phosphate acyltransferase esterifies an acyl-group to the sn-1 position of sn-glycerol 3-phosphate to form 1-acyl-sn-glycerol 3-phosphate (lysophosphatidic acid or LPA). Third, the enzyme 1-acyl-sn-glycerol-3-phosphate acyltransferase converts LPA into phosphatidic acid (PA or 1,2-diacyl-sn-glycerol 3-phosphate) by esterifying an acyl-group to the sn-2 position of the glycerol backbone. PA is then transferred to the inner mitochondrial membrane to continue cardiolipin synthesis. Fourth, magnesium-dependent phosphatidate cytidylyltransferase catalyzes the conversion of PA into CDP-diacylglycerol. Fifth, CDP-diacylglycerol--glycerol-3-phosphate 3-phosphatidyltransferase synthesizes phosphatidylglycerophosphate (PGP). Sixth, phosphatidylglycerophosphatase and protein-tyrosine phosphatase dephosphorylates PGP to form phosphatidylglycerol (PG). Last, cardiolipin synthase catalyzes the synthesis of cardiolipin by transferring a phosphatidyl group from a second CDP-diacylglycerol to PG. It requires a divalent metal cation cofactor.

## References
PMID 3027100, PMID 3755721, PMID 3015943, PMID 1721057, PMID 16682971, PMID 16141072